AAA027D23 (celawson87/reverseEcology): Histidine metabolism
Organism: an organism or community that the file does not name
14 reactions and 17 genes.
The model file names no subsystems; reactions are grouped by the subsystem or pathway that their identifiers have in BiGG, VMH, KEGG or MetaCyc, so a group may be only a fragment of its pathway.

- H2O + L-histidinol-phosphate -> Phosphate + H+ + L-Histidinol in the cytosol. L-Histidinol-phosphate phosphohydrolase (EC 3.1.3.15), encoded by AAA027D23_CDS_166.
- NAD + L-Histidinol <-> NADH + H+ + L-Histidinal in the cytosol. L-Histidinol:NAD+ oxidoreductase (EC 1.1.1.23), encoded by AAA027D23_CDS_780.
- H2O + NAD + L-Histidinal -> NADH + 2 H+ + L-Histidine in the cytosol. L-Histidinal:NAD+ oxidoreductase (EC 1.1.1.23), encoded by AAA027D23_CDS_780.
- L-Histidine -> NH3 + Urocanate in the cytosol. L-Histidine ammonia-lyase (EC 4.3.1.3), encoded by AAA027D23_CDS_738.
- 4-Imidazolone-5-propanoate <-> H2O + Urocanate in the cytosol. 4,5-Dihydro-4-oxo-5-imidazolepropanoate hydro-lyase (EC 4.2.1.49), encoded by AAA027D23_CDS_735 or AAA027D23_CDS_740.
- H2O + NAD + Imidazole acetaldehyde -> NADH + 2 H+ + 4-Imidazoleacetate in the cytosol. Imidazole acetaldehyde:NAD+ oxidoreductase (EC 1.2.1.3), encoded by AAA027D23_CDS_920 or AAA027D23_CDS_655 or AAA027D23_CDS_823 or AAA027D23_CDS_206.
- H2O + Phosphoribosyl-ATP -> PPi + Phosphoribosyl-AMP in the cytosol. Phosphoribosyl-ATP pyrophosphohydrolase (EC 3.6.1.31), encoded by AAA027D23_CDS_786 and AAA027D23_CDS_786.
- H2O + Phosphoribosyl-AMP <-> phosphoribosylformiminoaicar-phosphate in the cytosol. 1-(5-phospho-D-ribosyl)-AMP 1,6-hydrolase (EC 3.5.4.19), encoded by AAA027D23_CDS_786 and AAA027D23_CDS_786.
- phosphoribosylformiminoaicar-phosphate <-> phosphoribulosylformimino-AICAR-phosphate in the cytosol. N-(5'-Phospho-D-ribosylformimino)-5-amino-1- (EC 5.3.1.16), encoded by AAA027D23_CDS_784.
- L-Glutamine + phosphoribulosylformimino-AICAR-phosphate -> L-Glutamate + H+ + D-erythro-imidazol-glycerol-phosphate + AICAR in the cytosol. Imidazole-glycerol-3-phosphate synthase (EC 2.4.2.-, 4.1.3.-, 4.3.2.10), encoded by AAA027D23_CDS_785 and AAA027D23_CDS_783.
- 2-Oxoglutarate + L-histidinol-phosphate <-> L-Glutamate + imidazole acetol-phosphate in the cytosol. 5-Amino-2-oxopentanoate:2-oxoglutarate aminotransferase (EC 2.6.1.9), encoded by AAA027D23_CDS_781 and unknown gene.
- L-Glutamate + Formamide -> H2O + N-Formimino-L-glutamate in the cytosol. N-Formimino-L-glutamate formiminohydrolase (EC 3.5.3.8), encoded by AAA027D23_CDS_734.
- D-erythro-imidazol-glycerol-phosphate -> H2O + imidazole acetol-phosphate in the cytosol. D-erythro-1-(Imidazol-4-yl)glycerol 3-phosphate hydro-lyase (EC 4.2.1.19), encoded by AAA027D23_CDS_782.
- H2O + 4-Imidazolone-5-propanoate -> N-Formimino-L-glutamate in the cytosol. 4-imidazolone-5-propanoate amidohydrolase (EC 3.5.2.7), encoded by AAA027D23_CDS_739.